Organism: Bos taurus
Category: Metabolic

Description:
A triglyceride (TG, triacylglycerol, TAG, or triacylglyceride) is an ester derived from glycerol and three fatty acids. Triglycerides are the main constituents of body fat in humans and other animals, as well as vegetable fat. They are also present in the blood to enable the bidirectional transference of adipose fat and blood glucose from the liver, and are a major component of human skin oils (Wikipedia). De novo biosynthesis of triglycerides is also known as the phosphatidic acid pathway, and it is mainly associated with the liver and adipose tissue. All membrane-localized enzymes are coloured dark green in the image. First, dihydroxyacetone phosphate (or glycerone phosphate) from glycolysis is used by the cytosolic enzyme glycerol-3-phosphate dehydrogenase [NAD(+)] to synthesize sn-glycerol 3-phosphate. Second, the mitochondrial outer membrane enzyme glycerol-3-phosphate acyltransferase esterifies an acyl-group to the sn-1 position of sn-glycerol 3-phosphate to form 1-acyl-sn-glycerol 3-phosphate (lysophosphatidic acid or LPA). The next three steps are localized to the endoplasmic reticulum membrane. The enzyme 1-acyl-sn-glycerol-3-phosphate acyltransferase converts LPA into phosphatidic acid (1,2-diacyl-sn-glycerol 3-phosphate) by esterifying an acyl-group to the sn-2 position of the glycerol backbone. Next, magnesium-dependent phosphatidate phosphatase catalyzes the conversion of phosphatidic acid into diacylglycerol. Last, the enzyme diacylglycerol O-acyltransferase synthesizes triacylglycerol from diacylglycerol and a fatty acyl-CoA.

Proteins:
Glycerol-3-phosphate dehydrogenase [NAD(+)], cytoplasmic (GPD1, Q5EA88); Dihydroxyacetone phosphate acyltransferase (GNPAT, A4IF87); Lipin 1 (LPIN1, E1BPE8); Diacylglycerol O-acyltransferase 1 (DGAT1, Q8MK44); 1-acyl-sn-glycerol-3-phosphate acyltransferase alpha (AGPAT1, Q95JH2)

Metabolites:
Coenzyme A; DG(8:0/13:0/0:0); Dihydroxyacetone phosphate; Glycerol 3-phosphate; Hydrogen Ion; LPA(8:0/0:0); NAD; NADH; Octanoyl-CoA; PA(8:0/13:0); Pentadecanoyl-CoA; Phosphate; TG(8:0/13:0/15:0); Tridecanoyl-CoA; Water

Reactions:
1. NADH + Dihydroxyacetone phosphate + Hydrogen Ion => NAD + Glycerol 3-phosphate; catalysed by Glycerol-3-phosphate dehydrogenase [NAD(+)], cytoplasmic (GPD1)
2. Octanoyl-CoA + Glycerol 3-phosphate => Coenzyme A + LPA(8:0/0:0); catalysed by Dihydroxyacetone phosphate acyltransferase (GNPAT)
3. Transport: LPA(8:0/0:0) [Mitochondrial Outer Membrane] => LPA(8:0/0:0) [Endoplasmic Reticulum Membrane]
4. LPA(8:0/0:0) + Tridecanoyl-CoA => Coenzyme A + PA(8:0/13:0); catalysed by 1-acyl-sn-glycerol-3-phosphate acyltransferase alpha (AGPAT1)
5. Water + PA(8:0/13:0) => DG(8:0/13:0/0:0) + Phosphate; catalysed by Lipin 1 (LPIN1)
6. DG(8:0/13:0/0:0) + Pentadecanoyl-CoA => Coenzyme A + TG(8:0/13:0/15:0); catalysed by Diacylglycerol O-acyltransferase 1 (DGAT1)

Linked pathways:
Glycolysis via Dihydroxyacetone phosphate

Pathway: De Novo Triacylglycerol Biosynthesis TG(8:0/13:0/15:0) (SMP0108442, PW109484)